blankName (saracardoso/Metabolic_Models), a genome-scale metabolic model of Homo sapiens: subsystems with one or two reactions

- H+ + heptadecanoyl-CoA + NADPH + O2 -> (10Z)-heptadecenoyl-CoA + 2 H2O + NADP+ in the cytosol. MAR02288 (EC 1.14.19.1), encoded by SCD or SCD5. Closed in the default model.
- H+ + heptadecanoyl-CoA + NADPH + O2 -> 9-heptadecenoyl-CoA + 2 H2O + NADP+ in the cytosol. MAR02289 (EC 1.14.19.1), encoded by SCD or SCD5.
Subsystem: Fatty acid desaturation (odd-chain)

- H+ + lipoic acid + NADH <-> dihydrolipoate + NAD+ in the cytosol. MAR06397 (EC 1.8.1.4), encoded by DLD.
Subsystem: Lipoic acid metabolism

- 10 CoA + 10 H2O + 10 NAD+ + 10 O2 + tricosanoyl-CoA -> 10 acetyl-CoA + 10 H+ + 10 H2O2 + 10 NADH + propanoyl-CoA in the peroxisome. MAR03056, no gene assigned. PMID 16756494.
Subsystem: Beta oxidation of odd-chain fatty acids (peroxisomal)

- 2 ATP + CO2 + H2O + NH4+ -> 2 ADP + carbamoyl-phosphate + 3 H+ + Pi in the mitochondria. Carbon-Dioxide:Ammonia Ligase (ADP-Forming, Carbamate-Phosphorylating) (EC 6.3.4.16), encoded by CPS1. PMID 15897806, 175068, 2893372, 3886433, 4347313, 7248316. Closed in the default model.
- 4-aminobutanal <-> 1-pyrroline + H2O in the cytosol. RE0691C, no gene assigned. PMID 10047787, 7040832.
Subsystem: Urea cycle

- monodehydroascorbate -> dehydroascorbic acid + H+ in the cytosol. RE2898C (EC 1.1.1.188), no gene assigned. PMID 11160563. Closed in the default model.
Subsystem: Vitamin C metabolism

- FAD + H2O -> AMP + 2 H+ + FMN in the extracellular. FAD Diphosphatase, encoded by ENPP1.
Subsystem: Vitamin B2 metabolism

- H2O + CoA -> Pi + dephospho-CoA in the extracellular. Lysosomal Acid Phosphorylase (CoA), no gene assigned. Closed in the default model.
Subsystem: CoA catabolism

- ATP + CoA + benzoate -> AMP + PPi + Benzoyl Coenzyme A in the mitochondria. Benzoyl Coenzyme A Formation, no gene assigned. PMID 20849615, 23342949.
- glycine + Benzoyl Coenzyme A -> CoA + H+ + hippurate in the mitochondria. Hippurate (Benzoylglycinate) Formation, no gene assigned. PMID 20849615, 23342949.
Subsystem: Hippurate metabolism